Model Exported from COBRA Toolbox (hongzhonglu/yeast_GEM_multi_omics_analysis): Galactose metabolism
Organism: Saccharomyces cerevisiae S288C
5 reactions and 2 genes.

- D-glucose 1-phosphate + H+ + UTP ⇌ diphosphate + UDP-D-glucose in the cytoplasm. UTP-glucose-1-phosphate uridylyltransferase, encoded by YHL012W or UGP1 [YKL035W]. MetaNetX ID curated (PR #220)
- ATP + D-tagatose → ADP + H+ + D-tagatofuranose 6-phosphate in the cytoplasm. ATP:D-tagatose 6-phosphotransferase, no gene assigned.
- D-tagatofuranose 6-phosphate ⇌ D-fructose 6-phosphate in the cytoplasm. D-tagatose 6-phosphate 4-epimerase, no gene assigned. added after the Biolog update (PR #149); D-tagatose_C Source
- H2O + stachyose → D-galactose + raffinose in the cytoplasm. a-galactosidase (stachyose), no gene assigned. metabolites observed in metabolomics data (PR #156)
- sucrose + stachyose → 2 raffinose in the cytoplasm. stachyose synthase, no gene assigned. metabolites observed in metabolomics data (PR #156)

Genes: YHL012W, UGP1